One subsystem of HalomonasmodelV3 (EnuhBlaise/Halomonas-elongata-Genome-Scale-Model), a genome-scale metabolic model of Halomonas: 6 reactions and 11 genes.
The model file names no subsystems; reactions are grouped by the subsystem or pathway that their identifiers have in BiGG, VMH, KEGG or MetaCyc, so a group may be only a fragment of its pathway.

1. Glutaminase, EC 6.3.5.5
   L-Glutamine + H2O → L-Glutamate + Ammonium  (periplasm)
   Genes: fig_2745_489_peg_2185

2. Glutamine synthetase, EC 6.3.1.2
   ATP + L-Glutamate + Ammonium → ADP + L-Glutamine + H+ + Phosphate  (cytosol)
   Genes: fig_2745_489_peg_1467 or fig_2745_489_peg_1479 or fig_2745_489_peg_2590 or fig_2745_489_peg_98

3. Glutamate synthase  NADH2, EC 1.4.1.14
   2-Oxoglutarate + L-Glutamine + H+ + NADH → 2 L-Glutamate + NAD+  (cytosol)
   Genes: fig_2745_489_peg_427

4. Glutamate Decarboxylase, EC 4.1.1.15
   L-Glutamate + H+ → 4-Aminobutanoate + CO2  (cytosol)
   Genes: fig_2745_489_peg_1135

5. Glutamate dehydrogenase  NAD, EC 1.4.1.4
   L-Glutamate + H2O + NAD+ → 2-Oxoglutarate + H+ + NADH + Ammonium  (cytosol)
   Genes: fig_2745_489_peg_1387 or fig_2745_489_peg_497

6. Glutamate synthase (NADPH), EC 1.4.1.13
   2-Oxoglutarate + L-Glutamine + H+ + NADPH → 2 L-Glutamate + NADP+  (cytosol)
   Genes: fig_2745_489_peg_3604 and fig_2745_489_peg_3605

Genes: fig_2745_489_peg_1467, fig_2745_489_peg_1479, fig_2745_489_peg_2590, fig_2745_489_peg_98, fig_2745_489_peg_1135, fig_2745_489_peg_1387, fig_2745_489_peg_497, fig_2745_489_peg_2185, fig_2745_489_peg_427, fig_2745_489_peg_3604, fig_2745_489_peg_3605

Subsystem: Glutamate metabolism